# De Novo Triacylglycerol Biosynthesis TG(21:0/17:0/22:0) (SMP0026450, PW027325)

Organism: Homo sapiens
Category: Metabolic

## Summary
A triglyceride (TG, triacylglycerol, TAG, or triacylglyceride) is an ester derived from glycerol and three fatty acids. Triglycerides are the main constituents of body fat in humans and other animals, as well as vegetable fat. They are also present in the blood to enable the bidirectional transference of adipose fat and blood glucose from the liver, and are a major component of human skin oils. (Wikipedia) De novo biosynthesis of triglycerides is also known as the phosphatidic acid pathway, and it is mainly associated with the liver and adipose tissue. All membrane-localized enzymes are coloured dark green in the image. First, dihydroxyacetone phosphate (or glycerone phosphate) from glycolysis is used by the cytosolic enzyme glycerol-3-phosphate dehydrogenase [NAD(+)] to synthesize sn-glycerol 3-phosphate. Second, the mitochondrial outer membrane enzyme glycerol-3-phosphate acyltransferase esterifies an acyl-group to the sn-1 position of sn-glycerol 3-phosphate to form 1-acyl-sn-glycerol 3-phosphate (lysophosphatidic acid or LPA). The next three steps are localized to the endoplasmic reticulum membrane. The enzyme 1-acyl-sn-glycerol-3-phosphate acyltransferase converts LPA into phosphatidic acid (1,2-diacyl-sn-glycerol 3-phosphate) by esterifying an acyl-group to the sn-2 position of the glycerol backbone. Next, magnesium-dependent phosphatidate phosphatase catalyzes the conversion of phosphatidic acid into diacylglycerol. Last, the enzyme diacylglycerol O-acyltransferase synthesizes triacylglycerol from diacylglycerol and a fatty acyl-CoA.

## Steps
1. NADH + Dihydroxyacetone phosphate + Hydrogen Ion => NAD + Glycerol 3-phosphate; catalyst: Glycerol-3-phosphate dehydrogenase [NAD(+)], cytoplasmic (GPD1)
2. Heneicosanoyl-CoA + Glycerol 3-phosphate => Coenzyme A + LPA(21:0/0:0); catalyst: Glycerol-3-phosphate acyltransferase 1, mitochondrial (GPAM)
3. Heptadecanoyl-CoA + LPA(21:0/0:0) => Coenzyme A + PA(21:0/17:0); catalyst: 1-acyl-sn-glycerol-3-phosphate acyltransferase alpha (AGPAT1)
4. PA(21:0/17:0) + Water => DG(21:0/17:0/0:0) + Phosphate; catalyst: Phosphatidate phosphatase LPIN1 (LPIN1)
5. DG(21:0/17:0/0:0) + Docosanoyl-CoA => Coenzyme A + TG(21:0/17:0/22:0); catalyst: Diacylglycerol O-acyltransferase 1 (DGAT1)

## Linked pathways
Glycolysis via Dihydroxyacetone phosphate

## Proteins
Glycerol-3-phosphate acyltransferase 1, mitochondrial (GPAM, Q9HCL2); Glycerol-3-phosphate dehydrogenase [NAD(+)], cytoplasmic (GPD1, P21695); 1-acyl-sn-glycerol-3-phosphate acyltransferase alpha (AGPAT1, Q99943); Diacylglycerol O-acyltransferase 1 (DGAT1, O75907); Phosphatidate phosphatase LPIN1 (LPIN1, Q14693)

## Metabolites
Coenzyme A; DG(21:0/17:0/0:0); Dihydroxyacetone phosphate; Docosanoyl-CoA; Glycerol 3-phosphate; Heneicosanoyl-CoA; Heptadecanoyl-CoA; Hydrogen Ion; LPA(21:0/0:0); NAD; NADH; PA(21:0/17:0); Phosphate; TG(21:0/17:0/22:0); Water

## References
PMID 18238778, PMID 21873652, PMID 16214399, PMID 8944226, PMID 24549054, PMID 7772607, PMID 14702039, PMID 17974005